Fructose and mannose metabolism in Gardnerella vaginalis 409-05
Subsystem of 553190.4 (emmamglass/bacterialvaginosis_interactions), a genome-scale metabolic model of Gardnerella vaginalis 409-05. It holds 4 reactions and 4 genes.
The model file names no subsystems; reactions are grouped by the subsystem or pathway that their identifiers have in BiGG, VMH, KEGG or MetaCyc, so a group may be only a fragment of its pathway.
Identifiers like gva:HMPREF0424_0114 are KEGG genes, often of other species, which seem to stand in for this genome's matching genes.

1. D-Fructose 1-phosphate D-glyceraldehyde-3-phosphate-lyase, EC 4.1.2.13
   D-fructose-1-phosphate ⇌ D-Glyceraldehyde + Glycerone-phosphate  (cytosol)
   Genes: gva:HMPREF0424_0114

2. D-Mannose 6-phosphate 1,6-phosphomutase, EC 5.4.2.8
   D-Mannose1-phosphate ⇌ D-mannose-6-phosphate  (cytosol)
   Genes: fsl:EJO69_03760

3. Protein-N(pai)-phosphohistidine:sugar N(pai)-phosphotransferase, EC 2.7.1.69
   D-Mannitol + Protein N-pros-phosphohistidine ⇌ 1-O-phosphonato-D-mannitol + Protein histidine  (cytosol)
   Genes: dat:HRM2_08670

4. ATP:D-fructose 6-phosphotransferase, EC 2.7.1.1, 2.7.1.4
   ATP + D-Fructose ⇌ ADP + H+ + 6-O-phosphonato-beta-D-fructofuranose  (cytosol)
   Genes: gva:HMPREF0424_0462